AGORA 1.03 Corynebacterium ammoniagenes DSM 20306: Reactions with no subsystem
Organism: Corynebacterium ammoniagenes DSM 20306
16 reactions and 17 genes.

1. ATP synthase (four protons for one ATP) (ATPS4)
   ADP [cytosol] + 4 H+ [extracellular space] + phosphate [cytosol] → ATP [cytosol] + H2O [cytosol] + 3 H+ [cytosol]
   Genes: 649754.3.peg.1889 and 649754.3.peg.1890 and 649754.3.peg.1891 and 649754.3.peg.1892 and 649754.3.peg.1893 and 649754.3.peg.1894 and 649754.3.peg.1895 and 649754.3.peg.1896

2. cytochrome oxidase bd (ubiquinol-8: 2 protons) (CYTBD)
   2 H+ [cytosol] + 0.5 O2 [cytosol] + Ubiquinol-8 [cytosol] → H2O [cytosol] + 2 H+ [extracellular space] + Ubiquinone-8 [cytosol]
   Genes: 649754.3.peg.12 and 649754.3.peg.13 and 649754.3.peg.14

3. formate dehydrogenase (quinone-8: 2 protons) (FDH2), EC 1.2.2.1
   Formate [cytosol] + 3 H+ [cytosol] + Ubiquinone-8 [cytosol] → CO2 [cytosol] + 2 H+ [extracellular space] + Ubiquinol-8 [cytosol]
   Genes: unknown genes and g.2775.peg.657 and g.2775.peg.782 and unknown genes

4. FMNH2-dependent monooxygenase (FDMO), EC 1.14.14.5
   Reduced FMN + Isethionic acid + O2 → FMN + glycolaldehyde + H2O + H+ + Sulfite  (cytosol)
   Genes: g.2775.peg.1572

5. FMNH2-dependent monooxygenase (methanesulfonate) (FDMO2), EC 1.14.14.34, 1.14.14.5, 1.14.14.
   Reduced FMN + methanesulfonate + O2 → formaldehyde + FMN + H2O + H+ + Sulfite  (cytosol)
   Genes: g.2775.peg.1572

6. FMNH2-dependent monooxygenase (ethanesulfonate) (FDMO3)
   ethanesulfonate + Reduced FMN + O2 → acetaldehyde + FMN + H2O + H+ + Sulfite  (cytosol)
   Genes: g.2775.peg.1572

7. FMNH2-dependent monooxygenase (butanesulfonate) (FDMO4), EC 1.14.14.5
   butanesulfonate + Reduced FMN + O2 → Butanal + FMN + H2O + H+ + Sulfite  (cytosol)
   Genes: g.2775.peg.1572

8. FMN-dependent monooxygenase (hexanesulfonate) (FDMO5)
   Reduced FMN + hexanesulfonate + O2 → FMN + H2O + H+ + hexanal + Sulfite  (cytosol)
   Genes: g.2775.peg.1572

9. FMNH2-dependent monooxygenase (sulfoacetate) (FDMO6)
   Reduced FMN + O2 + sulfoacetate → FMN + glyoxylate + H2O + H+ + Sulfite  (cytosol)
   Genes: g.2775.peg.1572

10. ferredoxin oxidoreductase (FRDOr)
   Reduced ferredoxin + NADP+ ⇌ Oxidized ferredoxin + H+ + NADPH  (cytosol)
   Genes: g.2775.peg.784

11. hydrogenase (ubiquinone-8: 2 protons) (HYD1)
   Hydrogen [cytosol] + 2 H+ [cytosol] + Ubiquinone-8 [cytosol] → 2 H+ [extracellular space] + Ubiquinol-8 [cytosol]
   Genes: unknown gene and g.2775.peg.830 and unknown genes

12. NADH dehydrogenase (ubiquinone-8 ) (NADH5)
   H+ + NADH + Ubiquinone-8 → NAD+ + Ubiquinol-8  (cytosol)
   Genes: g.2775.peg.1593

13. NADH dehydrogenase (demethylmenaquinone-8 & 0 protons) (NADH9)
   2-Demethylmenaquinone 8 + H+ + NADH → 2-Demethylmenaquinol 8 + NAD+  (cytosol)
   Genes: g.2775.peg.1593

14. cytochrome oxidase bd (menaquinol-8: 2 protons) (CYTBD2)
   2 H+ [cytosol] + Menaquinol 8 [cytosol] + 0.5 O2 [cytosol] → H2O [cytosol] + 2 H+ [extracellular space] + Menaquinone 8 [cytosol]
   Genes: 649754.3.peg.12 and 649754.3.peg.13 and 649754.3.peg.14

15. NADH dehydrogenase (menaquinone-8 & 0 protons) (NADH10)
   H+ + Menaquinone 8 + NADH → Menaquinol 8 + NAD+  (cytosol)
   Genes: g.2775.peg.1593

16. biomass396
   0.0030965 10-Formyltetrahydrofolate + 0.0030965 2-Demethylmenaquinone 8 + 0.0030965 5-Methyltetrahydrofolate + 0.0030965 acyl carrier protein + 0.025011 Peptidoglycan polymer (n subunits) + 0.0030965 Adenosylcobalamin + 0.42793 L-alanine + 0.0030965 S-Adenosyl-L-methionine + 0.2467 L-argininium(1+) + 0.20083 L-asparagine + 0.20083 L-aspartate(1-) + 40.1102 ATP + 0.0030965 calcium(2+) + 0.0030965 Chloride + 0.010648 cardiolipin (tetraoctadecanoyl, n-C18:0) + 0.010648 cardiolipin (14-methyl-hexadecanoyl, anteiso-C17) + 0.010648 cardiolipin (15-methyl-hexadecanoyl, iso-C17) + 0.0030965 CoA + 0.0030965 Co2+ + 0.025011 core oligosaccharide lipid A + 0.084104 CTP + 0.0030965 Cu2+ + 0.076146 L-cysteine + 0.01424 dATP + 0.017799 dCTP + 0.017799 dGTP + DNA replication + 0.01424 dTTP + 0.0030965 FAD + 0.0030965 Fe2+ + 0.0030965 Fe3+ + 0.21909 L-glutamine + 0.21909 L-glutamate(1-) + 0.50987 Glycine + 0.0030965 Reduced glutathione + 0.13541 GTP + 35.5403 H2O + 0.079264 L-histidine + 0.2418 L-isoleucine + 0.0030965 potassium + 0.37539 L-leucine + 0.28544 L-lysinium(1+) + 0.1278 L-methionine + 0.0030965 magnesium + 0.0030965 Mn2+ + 0.0030965 Menaquinone 8 + 0.0030965 NAD+ + 0.0030965 NADP+ + 0.010648 phosphatidylethanolamine (dioctadecanoyl, n-C18:0) + 0.010648 Phosphatidylethanolamine (14-methyl-hexadecanoyl, anteiso-C17) + 0.010648 Phosphatidylethanolamine (15-methyl-hexadecanoyl, iso-C17) + 0.010648 Phosphatidylglycerol (dioctadecanoyl, n-C18:0) + 0.010648 Phosphatidylglycerol (14-methyl-hexadecanoyl, anteiso-C17) + 0.010648 Phosphatidylglycerol (15-methyl-hexadecanoyl, iso-C17) + 0.15452 L-phenylalanine + 0.0030965 Protoheme + 0.18435 L-proline + Protein biosynthesis + 0.0030965 Putrescine + 0.0030965 Pyridoxal 5-phosphate + 0.0030965 Ubiquinone-8 + 0.0030965 Riboflavin + RNA transcription + 0.17946 L-serine + 0.0030965 Siroheme + 0.0030965 sulfate + 0.0030965 Spermidine + 0.0030965 5,6,7,8-Tetrahydrofolate + 0.0030965 Thiamine diphosphate + 0.21107 L-threonine + 0.047202 L-tryptophan + 0.12068 L-tyrosine + 0.025011 Undecaprenyl diphosphate + 0.090832 UTP + 0.35223 L-valine + 0.0030965 Zinc → 0.025011 Peptidoglycan polymer (n-1 subunits) + 40 ADP + 0.0030965 apoprotein + Produced biomass + 0.0030965 Cobinamide + 0.0030965 5,6-Dimethylbenzimidazole + 40 H+ + 39.9969 phosphate + 0.4846 Diphosphate  (cytosol)

Genes: 649754.3.peg.1889, 649754.3.peg.1890, 649754.3.peg.1891, 649754.3.peg.1892, 649754.3.peg.1893, 649754.3.peg.1894, 649754.3.peg.1895, 649754.3.peg.1896, 649754.3.peg.12, 649754.3.peg.13, 649754.3.peg.14, g.2775.peg.657, g.2775.peg.782, g.2775.peg.1572, g.2775.peg.784, g.2775.peg.830, g.2775.peg.1593